# De Novo Triacylglycerol Biosynthesis TG(i-21:0/20:0/i-18:0) (SMP0040993, PW041897)

Organism: Homo sapiens
Category: Metabolic

## Description
A triglyceride (TG, triacylglycerol, TAG, or triacylglyceride) is an ester derived from glycerol and three fatty acids. Triglycerides are the main constituents of body fat in humans and other animals, as well as vegetable fat. They are also present in the blood to enable the bidirectional transference of adipose fat and blood glucose from the liver, and are a major component of human skin oils. (Wikipedia) De novo biosynthesis of triglycerides is also known as the phosphatidic acid pathway, and it is mainly associated with the liver and adipose tissue. All membrane-localized enzymes are coloured dark green in the image. First, dihydroxyacetone phosphate (or glycerone phosphate) from glycolysis is used by the cytosolic enzyme glycerol-3-phosphate dehydrogenase [NAD(+)] to synthesize sn-glycerol 3-phosphate. Second, the mitochondrial outer membrane enzyme glycerol-3-phosphate acyltransferase esterifies an acyl-group to the sn-1 position of sn-glycerol 3-phosphate to form 1-acyl-sn-glycerol 3-phosphate (lysophosphatidic acid or LPA). The next three steps are localized to the endoplasmic reticulum membrane. The enzyme 1-acyl-sn-glycerol-3-phosphate acyltransferase converts LPA into phosphatidic acid (1,2-diacyl-sn-glycerol 3-phosphate) by esterifying an acyl-group to the sn-2 position of the glycerol backbone. Next, magnesium-dependent phosphatidate phosphatase catalyzes the conversion of phosphatidic acid into diacylglycerol. Last, the enzyme diacylglycerol O-acyltransferase synthesizes triacylglycerol from diacylglycerol and a fatty acyl-CoA.

## Proteins
Glycerol-3-phosphate acyltransferase 1, mitochondrial (GPAM, Q9HCL2); Glycerol-3-phosphate dehydrogenase [NAD(+)], cytoplasmic (GPD1, P21695); 1-acyl-sn-glycerol-3-phosphate acyltransferase alpha (AGPAT1, Q99943); Diacylglycerol O-acyltransferase 1 (DGAT1, O75907); Phosphatidate phosphatase LPIN1 (LPIN1, Q14693)

## Metabolites
Coenzyme A; DG(i-21:0/20:0/0:0); Dihydroxyacetone phosphate; Eicosanoyl-CoA; Glycerol 3-phosphate; Hydrogen Ion; Isoheneicosanoyl-CoA; Isooctadecanoyl-CoA; LPA(i-21:0/0:0); NAD; NADH; PA(i-21:0/20:0); Phosphate; TG(i-21:0/20:0/i-18:0); Water

## Reactions and transport
1. NADH + Dihydroxyacetone phosphate + Hydrogen Ion => NAD + Glycerol 3-phosphate; catalyst: Glycerol-3-phosphate dehydrogenase [NAD(+)], cytoplasmic (GPD1)
2. Isoheneicosanoyl-CoA + Glycerol 3-phosphate => Coenzyme A + LPA(i-21:0/0:0); catalyst: Glycerol-3-phosphate acyltransferase 1, mitochondrial (GPAM)
3. Eicosanoyl-CoA + LPA(i-21:0/0:0) => Coenzyme A + PA(i-21:0/20:0); catalyst: 1-acyl-sn-glycerol-3-phosphate acyltransferase alpha (AGPAT1)
4. Water + PA(i-21:0/20:0) => DG(i-21:0/20:0/0:0) + Phosphate; catalyst: Phosphatidate phosphatase LPIN1 (LPIN1)
5. Isooctadecanoyl-CoA + DG(i-21:0/20:0/0:0) => Coenzyme A + TG(i-21:0/20:0/i-18:0); catalyst: Diacylglycerol O-acyltransferase 1 (DGAT1)

## Linked pathways
Glycolysis via Dihydroxyacetone phosphate

## References
PMID 18238778, PMID 21873652, PMID 16214399, PMID 8944226, PMID 24549054, PMID 7772607, PMID 14702039, PMID 17974005